One subsystem of updated_calvin_cycle (AzizBenA/iABA974_SoF1_GEM), a genome-scale metabolic model of an organism or community that the file does not name: 6 reactions and 11 genes.
The model file names no subsystems; reactions are grouped by the subsystem or pathway that their identifiers have in BiGG, VMH, KEGG or MetaCyc, so a group may be only a fragment of its pathway.

1. Alanine racemase, EC 5.1.1.1
   L-Alanine <-> D-Alanine  (cytosol)
   Genes: AAFOLC_09375 or AAFOLC_10310

2. D-Amino acid dehydrogenase, EC 1.4.99.1
   D-Alanine + Flavin adenine dinucleotide oxidized + H2O -> Flavin adenine dinucleotide reduced + Ammonium + Pyruvate  (cytosol)
   Genes: AAFOLC_10305 or AAFOLC_12295 or AAFOLC_19200

3. L-alanine transaminase, EC 2.6.1.2
   2-Oxoglutarate + L-Alanine <-> L-Glutamate + Pyruvate  (cytosol)
   Genes: AAFOLC_05700 or AAFOLC_14095

4. Aspartate transaminase, EC 2.6.1.1
   2-Oxoglutarate + L-Aspartate <-> L-Glutamate + Oxaloacetate  (cytosol)
   Genes: AAFOLC_04000 or AAFOLC_05700 or AAFOLC_09940

5. E L-alanine-alpha-keto acid aminotransferase, EC 2.6.1.12
   L-Alanine + Oxaloacetate <-> L-Aspartate + Pyruvate  (cytosol)
   Genes: AAFOLC_20155

6. Asparagine synthase (glutamine-hydrolysing), EC 6.3.5.4
   L-Aspartate + ATP + L-Glutamine + H2O -> AMP + L-Asparagine + L-Glutamate + H+ + Diphosphate  (cytosol)
   Genes: AAFOLC_18820

Genes: AAFOLC_09375, AAFOLC_10310, AAFOLC_05700, AAFOLC_14095, AAFOLC_18820, AAFOLC_04000, AAFOLC_09940, AAFOLC_20155, AAFOLC_10305, AAFOLC_12295, AAFOLC_19200

Subsystem: Alanine and Aspartate Metabolism